Glycosphingolipid metabolism in an organism or community that the file does not name
Subsystem of Skeletal Muscle ['T1(81439)'] (ACabbia/tissueModels-distance), a genome-scale metabolic model of an organism or community that the file does not name. It holds 3 reactions and 1 gene.
The model file names no subsystems; reactions are grouped by the subsystem or pathway that their identifiers have in BiGG, VMH, KEGG or MetaCyc, so a group may be only a fragment of its pathway.

reaction | equation | compartment | EC | gene rule | PMID
RE2677 | N-acylsphingosine + UDP-D-galactose(2-) -> N-acyl-beta-D-galactosylsphingosine + proton + UDP(3-) | cytoplasm | - | - | -
RE2680 | D-glucosyl-N-acylsphingosine + UDP-D-galactose(2-) -> beta-D-galactosyl-(1->4)-beta-D-glucosyl-(1<->1)-N-acylsphingosine + proton + UDP(3-) | cytoplasm | - | - | -
RE2717 | psychosine(1+) + water <-> D-galactose + sphingosine(1+) | lysosome | - | HGNC:4115 | -